A KEGG organism pathway
Organism: Tenuifilum thalassicum (Prokaryotes > Bacteria > Bacteroidota > Tenuifilum) (part 1 of 2)
Projected from a reference pathway through KEGG orthologs, so not all of it need apply to this organism.

Reaction sequence 1:
(1) Pyruvate <=> (S)-2-Acetolactate. (S)-2-Acetolactate + CO2 <=> 2 Pyruvate (R00226, EC 2.2.1.6). Catalysed by acetolactate synthase I/II/III large subunit: ilvB (FHG85_03515); acetolactate synthase I/III small subunit: ilvN (FHG85_03520).
(2) (S)-2-Acetolactate <=> 3-Hydroxy-3-methyl-2-oxobutanoic acid (R05071, EC 1.1.1.86). Catalysed by ketol-acid reductoisomerase: ilvC (FHG85_03525).
(3) 3-Hydroxy-3-methyl-2-oxobutanoic acid <=> (R)-2,3-Dihydroxy-3-methylbutanoate. (R)-2,3-Dihydroxy-3-methylbutanoate + NADP+ <=> 3-Hydroxy-3-methyl-2-oxobutanoic acid + NADPH + H+ (R04440, EC 1.1.1.86). Catalysed by ketol-acid reductoisomerase: ilvC.
Alternative to steps 2-3: (S)-2-Acetolactate => (R)-2,3-Dihydroxy-3-methylbutanoate. (R)-2,3-Dihydroxy-3-methylbutanoate + NADP+ <=> (S)-2-Acetolactate + NADPH + H+ (R04439, EC 1.1.1.86). Catalysed by ketol-acid reductoisomerase: ilvC.
(4) (R)-2,3-Dihydroxy-3-methylbutanoate <=> 3-Methyl-2-oxobutanoic acid. (R)-2,3-Dihydroxy-3-methylbutanoate <=> 3-Methyl-2-oxobutanoic acid + H2O (R04441, EC 4.2.1.9). Catalysed by dihydroxy-acid dehydratase: ilvD (FHG85_03510).
(5) 3-Methyl-2-oxobutanoic acid <=> L-Valine. L-Valine + 2-Oxoglutarate <=> 3-Methyl-2-oxobutanoic acid + L-Glutamate (R01214, EC 2.6.1.42). Catalysed by branched-chain amino acid aminotransferase: FHG85_01715, FHG85_03455, FHG85_05185.
(6) New starting compound: 2-Oxobutanoate <=> (S)-2-Aceto-2-hydroxybutanoate. Pyruvate + 2-Oxobutanoate <=> (S)-2-Aceto-2-hydroxybutanoate + CO2 (R08648, EC 2.2.1.6). Catalysed by acetolactate synthase I/II/III large subunit: ilvB; acetolactate synthase I/III small subunit: ilvN.
(7) (S)-2-Aceto-2-hydroxybutanoate <=> (R)-3-Hydroxy-3-methyl-2-oxopentanoate (R05069, EC 1.1.1.86). Catalysed by ketol-acid reductoisomerase: ilvC.
(8) (R)-3-Hydroxy-3-methyl-2-oxopentanoate <=> (R)-2,3-Dihydroxy-3-methylpentanoate. (R)-2,3-Dihydroxy-3-methylpentanoate + NADP+ <=> (R)-3-Hydroxy-3-methyl-2-oxopentanoate + NADPH + H+ (R05068, EC 1.1.1.86). Catalysed by ketol-acid reductoisomerase: ilvC.
(9) (R)-2,3-Dihydroxy-3-methylpentanoate <=> (S)-3-Methyl-2-oxopentanoic acid. (R)-2,3-Dihydroxy-3-methylpentanoate <=> (S)-3-Methyl-2-oxopentanoic acid + H2O (R05070, EC 4.2.1.9). Catalysed by dihydroxy-acid dehydratase: ilvD.
(10) (S)-3-Methyl-2-oxopentanoic acid <=> L-Isoleucine. L-Isoleucine + 2-Oxoglutarate <=> (S)-3-Methyl-2-oxopentanoic acid + L-Glutamate (R02199, EC 2.6.1.42). Catalysed by branched-chain amino acid aminotransferase: FHG85_01715, FHG85_03455, FHG85_05185.

Reaction sequence 2:
(1) 5-Phospho-alpha-D-ribose 1-diphosphate <=> 1-(5-Phospho-D-ribosyl)-ATP. 1-(5-Phospho-D-ribosyl)-ATP + Diphosphate <=> ATP + 5-Phospho-alpha-D-ribose 1-diphosphate (R01071, EC 2.4.2.17). Catalysed by ATP phosphoribosyltransferase: FHG85_07140.
(2) 1-(5-Phospho-D-ribosyl)-ATP <=> Phosphoribosyl-AMP. 1-(5-Phospho-D-ribosyl)-ATP + H2O <=> Phosphoribosyl-AMP + Diphosphate (R04035, EC 3.6.1.31). Catalysed by phosphoribosyl-AMP cyclohydrolase / phosphoribosyl-ATP pyrophosphohydrolase: FHG85_07175.
(3) Phosphoribosyl-AMP <=> 5-(5-Phospho-D-ribosylaminoformimino)-1-(5-phosphoribosyl)-imidazole-4-carboxamide. Phosphoribosyl-AMP + H2O <=> 5-(5-Phospho-D-ribosylaminoformimino)-1-(5-phosphoribosyl)-imidazole-4-carboxamide (R04037, EC 3.5.4.19). Catalysed by phosphoribosyl-AMP cyclohydrolase / phosphoribosyl-ATP pyrophosphohydrolase: FHG85_07175.
(4) 5-(5-Phospho-D-ribosylaminoformimino)-1-(5-phosphoribosyl)-imidazole-4-carboxamide <=> N-(5'-Phospho-D-1'-ribulosylformimino)-5-amino-1-(5''-phospho-D-ribosyl)-4-imidazolecarboxamide (R04640, EC 5.3.1.16). Catalysed by phosphoribosylformimino-5-aminoimidazole carboxamide ribotide isomerase: FHG85_07165.
(5) N-(5'-Phospho-D-1'-ribulosylformimino)-5-amino-1-(5''-phospho-D-ribosyl)-4-imidazolecarboxamide <=> D-erythro-1-(Imidazol-4-yl)glycerol 3-phosphate. N-(5'-Phospho-D-1'-ribulosylformimino)-5-amino-1-(5''-phospho-D-ribosyl)-4-imidazolecarboxamide + L-Glutamine <=> D-erythro-1-(Imidazol-4-yl)glycerol 3-phosphate + 1-(5'-Phosphoribosyl)-5-amino-4-imidazolecarboxamide + L-Glutamate (R04558, EC 4.3.2.10). Catalysed by imidazole glycerol-phosphate synthase subunit HisF: hisF (FHG85_07170); imidazole glycerol-phosphate synthase subunit HisH: hisH (FHG85_07160).
(6) D-erythro-1-(Imidazol-4-yl)glycerol 3-phosphate <=> 3-(Imidazol-4-yl)-2-oxopropyl phosphate. D-erythro-1-(Imidazol-4-yl)glycerol 3-phosphate <=> 3-(Imidazol-4-yl)-2-oxopropyl phosphate + H2O (R03457, EC 4.2.1.19). Catalysed by imidazoleglycerol-phosphate dehydratase / histidinol-phosphatase: hisB (FHG85_07155).
(7) 3-(Imidazol-4-yl)-2-oxopropyl phosphate <=> L-Histidinol phosphate. L-Histidinol phosphate + 2-Oxoglutarate <=> 3-(Imidazol-4-yl)-2-oxopropyl phosphate + L-Glutamate (R03243, EC 2.6.1.9). Catalysed by histidinol-phosphate aminotransferase: hisC (FHG85_07150).
(8) L-Histidinol phosphate <=> L-Histidinol. L-Histidinol phosphate + H2O <=> L-Histidinol + Orthophosphate (R03013, EC 3.1.3.15). Catalysed by imidazoleglycerol-phosphate dehydratase / histidinol-phosphatase: hisB; histidinol-phosphatase (PHP family): FHG85_12930.
(9) L-Histidinol <=> L-Histidinal. L-Histidinol + NAD+ <=> L-Histidinal + NADH + H+ (R03012, EC 1.1.1.23). Catalysed by histidinol dehydrogenase: hisD (FHG85_07145).
(10) L-Histidinal <=> L-Histidine. L-Histidinal + H2O + NAD+ <=> L-Histidine + NADH + H+ (R01163, EC 1.1.1.23). Catalysed by histidinol dehydrogenase: hisD.

Reaction sequence 3:
(1) D-Glyceraldehyde 3-phosphate + Pyruvate <=> 1-Deoxy-D-xylulose 5-phosphate. Pyruvate + D-Glyceraldehyde 3-phosphate <=> 1-Deoxy-D-xylulose 5-phosphate + CO2 (R05636, EC 2.2.1.7). Catalysed by 1-deoxy-D-xylulose-5-phosphate synthase: FHG85_12695.
(2) 1-Deoxy-D-xylulose 5-phosphate <=> 2-C-Methyl-D-erythritol 4-phosphate. 2-C-Methyl-D-erythritol 4-phosphate + NADP+ <=> 1-Deoxy-D-xylulose 5-phosphate + NADPH + H+ (R05688, EC 1.1.1.267). Catalysed by 1-deoxy-D-xylulose-5-phosphate reductoisomerase: FHG85_01200.
(3) 2-C-Methyl-D-erythritol 4-phosphate <=> 4-(Cytidine 5'-diphospho)-2-C-methyl-D-erythritol. 2-C-Methyl-D-erythritol 4-phosphate + CTP <=> 4-(Cytidine 5'-diphospho)-2-C-methyl-D-erythritol + Diphosphate (R05633, EC 2.7.7.60). Catalysed by 2-C-methyl-D-erythritol 4-phosphate cytidylyltransferase: FHG85_00100.
(4) 4-(Cytidine 5'-diphospho)-2-C-methyl-D-erythritol <=> 2-Phospho-4-(cytidine 5'-diphospho)-2-C-methyl-D-erythritol. 4-(Cytidine 5'-diphospho)-2-C-methyl-D-erythritol + ATP <=> 2-Phospho-4-(cytidine 5'-diphospho)-2-C-methyl-D-erythritol + ADP (R05634, EC 2.7.1.148). Catalysed by 4-diphosphocytidyl-2-C-methyl-D-erythritol kinase: FHG85_02895.
(5) 2-Phospho-4-(cytidine 5'-diphospho)-2-C-methyl-D-erythritol <=> 2-C-Methyl-D-erythritol 2,4-cyclodiphosphate. 2-Phospho-4-(cytidine 5'-diphospho)-2-C-methyl-D-erythritol <=> 2-C-Methyl-D-erythritol 2,4-cyclodiphosphate + CMP (R05637, EC 4.6.1.12). Catalysed by 2-C-methyl-D-erythritol 2,4-cyclodiphosphate synthase: FHG85_04135.
(6) 2-C-Methyl-D-erythritol 2,4-cyclodiphosphate <=> 1-Hydroxy-2-methyl-2-butenyl 4-diphosphate. 2-C-Methyl-D-erythritol 2,4-cyclodiphosphate + 2 Reduced ferredoxin <=> 1-Hydroxy-2-methyl-2-butenyl 4-diphosphate + H2O + 2 Oxidized ferredoxin (R08689, EC 1.17.7.1). Catalysed by (E)-4-hydroxy-3-methylbut-2-enyl-diphosphate synthase: ispG (FHG85_08510). Alternatively: 1-Hydroxy-2-methyl-2-butenyl 4-diphosphate + H2O + Oxidized flavodoxin <=> 2-C-Methyl-D-erythritol 2,4-cyclodiphosphate + Reduced flavodoxin (R10859, EC 1.17.7.3). Catalysed by (E)-4-hydroxy-3-methylbut-2-enyl-diphosphate synthase: ispG.
(7) 1-Hydroxy-2-methyl-2-butenyl 4-diphosphate <=> Isopentenyl diphosphate. 1-Hydroxy-2-methyl-2-butenyl 4-diphosphate + 2 Reduced ferredoxin + 2 H+ <=> Isopentenyl diphosphate + 2 Oxidized ferredoxin + H2O (R05884, EC 1.17.7.4). Catalysed by 4-hydroxy-3-methylbut-2-en-1-yl diphosphate reductase: FHG85_11955.
(8) Isopentenyl diphosphate <=> Dimethylallyl diphosphate (R01123, EC 5.3.3.2). Catalysed by isopentenyl-diphosphate Delta-isomerase: FHG85_04670.

Reaction sequence 4:
(1) Chorismate <=> Anthranilate. Chorismate + Ammonia <=> Anthranilate + Pyruvate + H2O (R00985, EC 4.1.3.27). Catalysed by anthranilate synthase component I: FHG85_10100; anthranilate synthase component II: FHG85_10095. Alternatively: Chorismate + L-Glutamine <=> Anthranilate + Pyruvate + L-Glutamate (R00986, EC 4.1.3.27). Catalysed by anthranilate synthase component I: FHG85_10100; anthranilate synthase component II: FHG85_10095.
(2) Anthranilate <=> N-(5-Phospho-D-ribosyl)anthranilate. N-(5-Phospho-D-ribosyl)anthranilate + Diphosphate <=> Anthranilate + 5-Phospho-alpha-D-ribose 1-diphosphate (R01073, EC 2.4.2.18). Catalysed by anthranilate phosphoribosyltransferase: trpD (FHG85_10090).
(3) N-(5-Phospho-D-ribosyl)anthranilate <=> 1-(2-Carboxyphenylamino)-1-deoxy-D-ribulose 5-phosphate (R03509, EC 5.3.1.24). Catalysed by phosphoribosylanthranilate isomerase: FHG85_10080.
(4) 1-(2-Carboxyphenylamino)-1-deoxy-D-ribulose 5-phosphate <=> Indoleglycerol phosphate. 1-(2-Carboxyphenylamino)-1-deoxy-D-ribulose 5-phosphate <=> Indoleglycerol phosphate + CO2 + H2O (R03508, EC 4.1.1.48). Catalysed by indole-3-glycerol phosphate synthase: trpC (FHG85_10085).
(5) Indoleglycerol phosphate <=> L-Tryptophan. L-Serine + Indoleglycerol phosphate <=> L-Tryptophan + D-Glyceraldehyde 3-phosphate + H2O (R02722, EC 4.2.1.20). Catalysed by tryptophan synthase alpha chain: FHG85_10070; tryptophan synthase beta chain: trpB (FHG85_07110), trpB (FHG85_10075).

Reaction sequence 5:
(1) 3-Methyl-2-oxobutanoic acid + Acetyl-CoA <=> alpha-Isopropylmalate. alpha-Isopropylmalate + CoA <=> Acetyl-CoA + 3-Methyl-2-oxobutanoic acid + H2O (R01213, EC 2.3.3.13). Catalysed by 2-isopropylmalate synthase: FHG85_03530.
(2) alpha-Isopropylmalate <=> (2R,3S)-3-Isopropylmalate. alpha-Isopropylmalate <=> 2-Isopropylmaleate + H2O (R03968, EC 4.2.1.33). Catalysed by 3-isopropylmalate/(R)-2-methylmalate dehydratase large subunit: leuC (FHG85_03535); 3-isopropylmalate/(R)-2-methylmalate dehydratase small subunit: leuD (FHG85_03540). Then: (2R,3S)-3-Isopropylmalate <=> 2-Isopropylmaleate + H2O (R04001, EC 4.2.1.33). Catalysed by 3-isopropylmalate/(R)-2-methylmalate dehydratase large subunit: leuC; 3-isopropylmalate/(R)-2-methylmalate dehydratase small subunit: leuD.
(3) (2R,3S)-3-Isopropylmalate => 4-Methyl-2-oxopentanoate. (2R,3S)-3-Isopropylmalate + NAD+ <=> (2S)-2-Isopropyl-3-oxosuccinate + NADH + H+ (R04426, EC 1.1.1.85). Catalysed by 3-isopropylmalate dehydrogenase: FHG85_03550. Then: 4-Methyl-2-oxopentanoate + CO2 <=> (2S)-2-Isopropyl-3-oxosuccinate (R01652). Non-enzymatic.

Reaction sequence 6:
(1) D-Glucose 1-phosphate <=> dTDP-glucose. dTTP + D-Glucose 1-phosphate <=> Diphosphate + dTDP-glucose (R02328, EC 2.7.7.24). Catalysed by glucose-1-phosphate thymidylyltransferase: rfbA (FHG85_07945).
(2) dTDP-glucose <=> dTDP-4-oxo-6-deoxy-D-glucose. dTDP-glucose <=> dTDP-4-oxo-6-deoxy-D-glucose + H2O (R06513, EC 4.2.1.46). Catalysed by dTDP-glucose 4,6-dehydratase: rfbB (FHG85_00615).
(3) dTDP-4-oxo-6-deoxy-D-glucose <=> dTDP-4-dehydro-beta-L-rhamnose (R06514, EC 5.1.3.13). Catalysed by dTDP-4-dehydrorhamnose 3,5-epimerase: rfbC (FHG85_07950).
(4) dTDP-4-dehydro-beta-L-rhamnose <=> dTDP-L-rhamnose. dTDP-L-rhamnose + NADP+ <=> dTDP-4-dehydro-beta-L-rhamnose + NADPH + H+ (R02777, EC 1.1.1.133). Catalysed by dTDP-4-dehydrorhamnose reductase: rfbD (FHG85_07955), FHG85_10355.

Reaction sequence 7:
(1) Dimethylallyl diphosphate + Isopentenyl diphosphate <=> Geranyl diphosphate. Dimethylallyl diphosphate + Isopentenyl diphosphate <=> Diphosphate + Geranyl diphosphate (R01658, EC 2.5.1.1). Catalysed by geranylgeranyl diphosphate synthase, type II: FHG85_13045.
(2) Geranyl diphosphate + Isopentenyl diphosphate <=> trans,trans-Farnesyl diphosphate. Geranyl diphosphate + Isopentenyl diphosphate <=> Diphosphate + trans,trans-Farnesyl diphosphate (R02003, EC 2.5.1.10). Catalysed by geranylgeranyl diphosphate synthase, type II: FHG85_13045.
(3) trans,trans-Farnesyl diphosphate + Isopentenyl diphosphate <=> Geranylgeranyl diphosphate. trans,trans-Farnesyl diphosphate + Isopentenyl diphosphate <=> Diphosphate + Geranylgeranyl diphosphate (R02061, EC 2.5.1.29). Catalysed by geranylgeranyl diphosphate synthase, type II: FHG85_13045.

Reaction sequence 8:
(1) L-Serine <=> O-Acetyl-L-serine. L-Serine + Acetyl-CoA <=> O-Acetyl-L-serine + CoA (R00586, EC 2.3.1.30). Catalysed by serine O-acetyltransferase: FHG85_02260.
(2) O-Acetyl-L-serine + Hydrogen sulfide <=> L-Cysteine. O-Acetyl-L-serine + Hydrogen sulfide <=> L-Cysteine + Acetate (R00897, EC 2.5.1.47). Catalysed by cysteine synthase: cysK (FHG85_02265), FHG85_06345.

Reaction sequence 9 (genes listed for only part of it):
(1) GTP <=> 2,5-Diamino-6-(5-phospho-D-ribosylamino)pyrimidin-4(3H)-one. GTP + 4 H2O <=> Formate + 2,5-Diamino-6-(5-phospho-D-ribosylamino)pyrimidin-4(3H)-one + 2 Orthophosphate (R00425, EC 3.5.4.25). Catalysed by 3,4-dihydroxy 2-butanone 4-phosphate synthase / GTP cyclohydrolase II: FHG85_09920.
(2) 2,5-Diamino-6-(5-phospho-D-ribosylamino)pyrimidin-4(3H)-one <=> 5-Amino-6-(5'-phosphoribosylamino)uracil. 2,5-Diamino-6-(5-phospho-D-ribosylamino)pyrimidin-4(3H)-one + H2O <=> 5-Amino-6-(5'-phosphoribosylamino)uracil + Ammonia (R03459, EC 3.5.4.26). Catalysed by diaminohydroxyphosphoribosylaminopyrimidine deaminase / 5-amino-6-(5-phosphoribosylamino)uracil reductase: ribD (FHG85_08745).
(3) 5-Amino-6-(5'-phosphoribosylamino)uracil <=> 5-Amino-6-(5'-phospho-D-ribitylamino)uracil. 5-Amino-6-(5'-phospho-D-ribitylamino)uracil + NADP+ <=> 5-Amino-6-(5'-phosphoribosylamino)uracil + NADPH + H+ (R03458, EC 1.1.1.193). Catalysed by diaminohydroxyphosphoribosylaminopyrimidine deaminase / 5-amino-6-(5-phosphoribosylamino)uracil reductase: ribD.
(4) 5-Amino-6-(5'-phospho-D-ribitylamino)uracil <=> 5-Amino-6-(1-D-ribitylamino)uracil. Reaction R07280. No gene is listed for this step.
(5) New starting compound: D-Ribulose 5-phosphate <=> L-3,4-Dihydroxybutan-2-one 4-phosphate. D-Ribulose 5-phosphate <=> L-3,4-Dihydroxybutan-2-one 4-phosphate + Formate (R07281, EC 4.1.99.12). Catalysed by 3,4-dihydroxy 2-butanone 4-phosphate synthase / GTP cyclohydrolase II: FHG85_09920.
(6) 5-Amino-6-(1-D-ribitylamino)uracil + L-3,4-Dihydroxybutan-2-one 4-phosphate <=> 6,7-Dimethyl-8-(D-ribityl)lumazine. 5-Amino-6-(1-D-ribitylamino)uracil + L-3,4-Dihydroxybutan-2-one 4-phosphate <=> 6,7-Dimethyl-8-(D-ribityl)lumazine + 2 H2O + Orthophosphate (R04457, EC 2.5.1.78). Catalysed by 6,7-dimethyl-8-ribityllumazine synthase: FHG85_05885.
(7) 6,7-Dimethyl-8-(D-ribityl)lumazine <=> Riboflavin. 2 6,7-Dimethyl-8-(D-ribityl)lumazine <=> Riboflavin + 5-Amino-6-(1-D-ribitylamino)uracil (R00066, EC 2.5.1.9). Catalysed by riboflavin synthase: FHG85_01260.
(8) Riboflavin <=> FMN. ATP + Riboflavin <=> ADP + FMN (R00549, EC 2.7.1.26). Catalysed by riboflavin kinase / FMN adenylyltransferase: FHG85_03035, FHG85_08305.
(9) FMN <=> FAD. ATP + FMN <=> Diphosphate + FAD (R00161, EC 2.7.7.2). Catalysed by riboflavin kinase / FMN adenylyltransferase: FHG85_03035, FHG85_08305.

Reaction sequence 10 (genes listed for only part of it):
(1) L-Aspartate <=> 4-Phospho-L-aspartate. ATP + L-Aspartate <=> ADP + 4-Phospho-L-aspartate (R00480, EC 2.7.2.4). Catalysed by aspartate kinase: FHG85_02165, FHG85_04930.
(2) 4-Phospho-L-aspartate <=> L-Aspartate 4-semialdehyde. L-Aspartate 4-semialdehyde + Orthophosphate + NADP+ <=> 4-Phospho-L-aspartate + NADPH + H+ (R02291, EC 1.2.1.11). Catalysed by aspartate-semialdehyde dehydrogenase: FHG85_12625.
(3) L-Aspartate 4-semialdehyde <=> (2S,4S)-4-Hydroxy-2,3,4,5-tetrahydrodipicolinate. L-Aspartate 4-semialdehyde + Pyruvate <=> (2S,4S)-4-Hydroxy-2,3,4,5-tetrahydrodipicolinate + H2O (R10147, EC 4.3.3.7). Catalysed by 4-hydroxy-tetrahydrodipicolinate synthase: FHG85_06120.
(4) (2S,4S)-4-Hydroxy-2,3,4,5-tetrahydrodipicolinate <=> 2,3,4,5-Tetrahydrodipicolinate. 2,3,4,5-Tetrahydrodipicolinate + NAD+ + H2O <=> (2S,4S)-4-Hydroxy-2,3,4,5-tetrahydrodipicolinate + NADH + H+ (R04198, EC 1.17.1.8). Catalysed by 4-hydroxy-tetrahydrodipicolinate reductase: dapB (FHG85_09170). Alternatively: 2,3,4,5-Tetrahydrodipicolinate + NADP+ + H2O <=> (2S,4S)-4-Hydroxy-2,3,4,5-tetrahydrodipicolinate + NADPH + H+ (R04199, EC 1.17.1.8). Catalysed by 4-hydroxy-tetrahydrodipicolinate reductase: dapB.
(5) 2,3,4,5-Tetrahydrodipicolinate <=> LL-2,6-Diaminoheptanedioate. Reaction R07613. No gene is listed for this step.
(6) LL-2,6-Diaminoheptanedioate <=> meso-2,6-Diaminoheptanedioate (R02735, EC 5.1.1.7). Catalysed by diaminopimelate epimerase: FHG85_04625.
(7) meso-2,6-Diaminoheptanedioate <=> L-Lysine. meso-2,6-Diaminoheptanedioate <=> L-Lysine + CO2 (R00451, EC 4.1.1.20). Catalysed by diaminopimelate decarboxylase: lysA (FHG85_04935).

Reaction sequence 11 (genes listed for only part of it):
(1) Phosphoenolpyruvate + D-Erythrose 4-phosphate <=> 2-Dehydro-3-deoxy-D-arabino-heptonate 7-phosphate. Phosphoenolpyruvate + D-Erythrose 4-phosphate + H2O <=> 2-Dehydro-3-deoxy-D-arabino-heptonate 7-phosphate + Orthophosphate (R01826, EC 2.5.1.54). Catalysed by 3-deoxy-7-phosphoheptulonate synthase: aroF (FHG85_10065).
(2) 2-Dehydro-3-deoxy-D-arabino-heptonate 7-phosphate <=> 3-Dehydroquinate. 2-Dehydro-3-deoxy-D-arabino-heptonate 7-phosphate <=> 3-Dehydroquinate + Orthophosphate (R03083, EC 4.2.3.4). Catalysed by 3-dehydroquinate synthase: aroB (FHG85_10120).
(3) 3-Dehydroquinate <=> 3-Dehydroshikimate. 3-Dehydroquinate <=> 3-Dehydroshikimate + H2O (R03084, EC 4.2.1.10). Catalysed by 3-dehydroquinate dehydratase I: FHG85_10125.
(4) 3-Dehydroshikimate <=> Shikimate. Reaction R02413. No gene is listed for this step.
(5) Shikimate <=> Shikimate 3-phosphate. ATP + Shikimate <=> ADP + Shikimate 3-phosphate (R02412, EC 2.7.1.71). Catalysed by shikimate kinase: FHG85_02935.
(6) Shikimate 3-phosphate <=> 5-O-(1-Carboxyvinyl)-3-phosphoshikimate. Phosphoenolpyruvate + Shikimate 3-phosphate <=> Orthophosphate + 5-O-(1-Carboxyvinyl)-3-phosphoshikimate (R03460, EC 2.5.1.19). Catalysed by 3-phosphoshikimate 1-carboxyvinyltransferase: FHG85_05415, aroA (FHG85_10135).
(7) 5-O-(1-Carboxyvinyl)-3-phosphoshikimate <=> Chorismate. 5-O-(1-Carboxyvinyl)-3-phosphoshikimate <=> Chorismate + Orthophosphate (R01714, EC 4.2.3.5). Catalysed by chorismate synthase: FHG85_10140.

Reaction sequence 12 (genes listed for only part of it):
(1) L-Aspartate <=> 4-Phospho-L-aspartate. Reaction R00480 (FHG85_02165, FHG85_04930), as in step 1 of reaction sequence 10.
(2) 4-Phospho-L-aspartate <=> L-Aspartate 4-semialdehyde. Reaction R02291 (FHG85_12625), as in step 2 of reaction sequence 10.
(3) L-Aspartate 4-semialdehyde <=> L-Homoserine. L-Homoserine + NAD+ <=> L-Aspartate 4-semialdehyde + NADH + H+ (R01773, EC 1.1.1.3). Catalysed by homoserine dehydrogenase: FHG85_01685. Alternatively: L-Homoserine + NADP+ <=> L-Aspartate 4-semialdehyde + NADPH + H+ (R01775, EC 1.1.1.3). Catalysed by homoserine dehydrogenase: FHG85_01685.
(4) L-Homoserine <=> O-Phospho-L-homoserine. Reaction R01771. No gene is listed for this step.
(5) O-Phospho-L-homoserine <=> L-Threonine. O-Phospho-L-homoserine + H2O <=> L-Threonine + Orthophosphate (R01466, EC 4.2.3.1). Catalysed by threonine synthase: thrC (FHG85_06340).

Reaction sequence 13 (genes listed for only part of it):
(1) L-Valine <=> 3-Methyl-2-oxobutanoic acid. Reaction R01214 (FHG85_01715, FHG85_03455, FHG85_05185), as in step 5 of reaction sequence 1.
(2) 3-Methyl-2-oxobutanoic acid <=> 2-Dehydropantoate. 5,10-Methylenetetrahydrofolate + 3-Methyl-2-oxobutanoic acid + H2O <=> Tetrahydrofolate + 2-Dehydropantoate (R01226, EC 2.1.2.11). Catalysed by 3-methyl-2-oxobutanoate hydroxymethyltransferase: panB (FHG85_09940).
(3) 2-Dehydropantoate <=> (R)-Pantoate. Reaction R02472. No gene is listed for this step.
(4) New starting compound: L-Aspartate <=> beta-Alanine. L-Aspartate <=> beta-Alanine + CO2 (R00489, EC 4.1.1.11). Catalysed by aspartate 1-decarboxylase: FHG85_00255.
(5) (R)-Pantoate + beta-Alanine <=> Pantothenate. ATP + (R)-Pantoate + beta-Alanine <=> AMP + Diphosphate + Pantothenate (R02473, EC 6.3.2.1). Catalysed by pantoate--beta-alanine ligase: FHG85_00250.

Reaction sequence 14:
(1) Chorismate <=> Prephenate (R01715, EC 5.4.99.5). Catalysed by chorismate mutase: FHG85_10115, FHG85_12075.
(2) Prephenate <=> Phenylpyruvate. Prephenate <=> Phenylpyruvate + H2O + CO2 (R01373, EC 4.2.1.51). Catalysed by prephenate dehydratase: FHG85_10105.
(3) Phenylpyruvate <=> L-Phenylalanine. L-Phenylalanine + 2-Oxoglutarate <=> Phenylpyruvate + L-Glutamate (R00694, EC 2.6.1.1, 2.6.1.9). Catalysed by aspartate aminotransferase: FHG85_07780, FHG85_11725; histidinol-phosphate aminotransferase: hisC.

Reaction sequence 15 (genes listed for only part of it):
(1) Ammonia <=> L-Glutamine. ATP + L-Glutamate + Ammonia <=> ADP + Orthophosphate + L-Glutamine (R00253, EC 6.3.1.2). Catalysed by glutamine synthetase: FHG85_09810, FHG85_10295.
(2) L-Glutamine <=> Carbamoyl phosphate. 2 ATP + L-Glutamine + HCO3- + H2O <=> 2 ADP + Orthophosphate + L-Glutamate + Carbamoyl phosphate (R00575, EC 6.3.5.5). Catalysed by carbamoyl-phosphate synthase large subunit: carB (FHG85_02335); carbamoyl-phosphate synthase small subunit: carA (FHG85_02330).
(3) Carbamoyl phosphate <=> L-Citrulline. Carbamoyl phosphate + L-Ornithine <=> Orthophosphate + L-Citrulline (R01398, EC 2.1.3.3). Catalysed by ornithine carbamoyltransferase: FHG85_05610.
(4) L-Citrulline <=> N-(L-Arginino)succinate. Reaction R01954. No gene is listed for this step.
(5) N-(L-Arginino)succinate <=> L-Arginine. Reaction R01086. No gene is listed for this step.
(6) L-Arginine <=> CO2 + Ammonia. Reaction R13308. No gene is listed for this step.

Further reactions:
trans-Anhydromevalonate 5-phosphate <=> Isopentenyl phosphate. trans-Anhydromevalonate 5-phosphate <=> Isopentenyl phosphate + CO2 (R12895, EC 4.1.1.126). Catalysed by flavin prenyltransferase: FHG85_01005.
L-Glutamate <=> L-Glutamyl-tRNA(Glu). tRNA(Glu) + L-Glutamate + ATP <=> L-Glutamyl-tRNA(Glu) + Diphosphate + AMP (R05578, EC 6.1.1.17). Catalysed by glutamyl-tRNA synthetase: FHG85_02255.
Hydroxymethylbilane <=> Uroporphyrinogen III. Hydroxymethylbilane <=> Uroporphyrinogen III + H2O (R03165, EC 4.2.1.75). Catalysed by uroporphyrinogen-III synthase: FHG85_13145.
Glyoxylate + L-Glutamate <=> 2-Oxoglutarate + Glycine. Glycine + 2-Oxoglutarate <=> Glyoxylate + L-Glutamate (R00372, EC 2.6.1.-). Catalysed by 2-aminoadipate transaminase: FHG85_09520.
Glycine <=> L-Serine. 5,10-Methylenetetrahydrofolate + Glycine + H2O <=> Tetrahydrofolate + L-Serine (R00945, EC 2.1.2.1). Catalysed by glycine hydroxymethyltransferase: FHG85_03700.
Glycine <=> Ammonia. Glycine + Tetrahydrofolate + NAD+ <=> 5,10-Methylenetetrahydrofolate + Ammonia + CO2 + NADH + H+ (R01221, EC 1.4.1.27). Catalysed by glycine cleavage system P protein (glycine dehydrogenase): gcvP (FHG85_10405); dihydrolipoyl dehydrogenase: lpdA (FHG85_00320); glycine cleavage system T protein (aminomethyltransferase): gcvT (FHG85_09575); glycine cleavage system H protein: gcvH (FHG85_01920).
Demethylmenaquinol <=> Menaquinol. Demethylmenaquinol + S-Adenosyl-L-methionine <=> Menaquinol + S-Adenosyl-L-homocysteine (R09736, EC 2.1.1.163). Catalysed by demethylmenaquinone methyltransferase / 2-methoxy-6-polyprenyl-1,4-benzoquinol methylase: ubiE (FHG85_04315).
4-Hydroxybenzoate + all-trans-Polyprenyl diphosphate <=> 4-Hydroxy-3-polyprenylbenzoate. all-trans-Polyprenyl diphosphate + 4-Hydroxybenzoate <=> 4-Hydroxy-3-polyprenylbenzoate + Diphosphate (R05000, EC 2.5.1.39). Catalysed by 4-hydroxybenzoate polyprenyltransferase: FHG85_04910.
4-Hydroxy-3-polyprenylbenzoate <=> 2-Polyprenylphenol. 2-Polyprenylphenol + CO2 <=> 4-Hydroxy-3-polyprenylbenzoate (R04985, EC 4.1.1.98). Catalysed by 4-hydroxy-3-polyprenylbenzoate decarboxylase: FHG85_11280; flavin prenyltransferase: FHG85_01005.
2-Methoxy-6-all-trans-polyprenyl-1,4-benzoquinol <=> 5-Methoxy-2-methyl-3-(all-trans-polyprenyl)benzene-1,4-diol. S-Adenosyl-L-methionine + 2-Methoxy-6-all-trans-polyprenyl-1,4-benzoquinol <=> S-Adenosyl-L-homocysteine + 5-Methoxy-2-methyl-3-(all-trans-polyprenyl)benzene-1,4-diol (R09737, EC 2.1.1.201). Catalysed by demethylmenaquinone methyltransferase / 2-methoxy-6-polyprenyl-1,4-benzoquinol methylase: ubiE.
D-Fructose 6-phosphate <=> D-Mannose 6-phosphate. D-Mannose 6-phosphate <=> D-Fructose 6-phosphate (R00772, EC 5.3.1.8). Catalysed by mannose-6-phosphate isomerase: FHG85_01625.
D-Mannose 6-phosphate <=> D-Mannose 1-phosphate (R01818, EC 5.4.2.8). Catalysed by phosphomannomutase: FHG85_04540, glmM (FHG85_11120).
D-Mannose 1-phosphate <=> GDP-mannose. GTP + D-Mannose 1-phosphate <=> Diphosphate + GDP-mannose (R00885, EC 2.7.7.13). Catalysed by mannose-1-phosphate guanylyltransferase: FHG85_00760.
Anthraniloyl-CoA <=> 2-Methylquinolin-4-ol. Anthraniloyl-CoA + 2 Malonyl-CoA <=> 2-Methylquinolin-4-ol + 3 CO2 + 3 CoA (R12049, EC 2.3.1.-). Catalysed by acyl carrier protein: FHG85_12755.
Indoleglycerol phosphate <=> Indole. Indoleglycerol phosphate <=> Indole + D-Glyceraldehyde 3-phosphate (R02340, EC 4.2.1.20). Catalysed by tryptophan synthase alpha chain: FHG85_10070; tryptophan synthase beta chain: trpB.
L-Methionine <=> S-Adenosyl-L-methionine. Orthophosphate + Diphosphate + S-Adenosyl-L-methionine <=> ATP + L-Methionine + H2O (R00177, EC 2.5.1.6). Catalysed by S-adenosylmethionine synthetase: FHG85_00265.
ADP-glucose <=> Amylose. ADP-glucose + Amylose <=> ADP + Amylose (R02421, EC 2.4.1.21). Catalysed by starch synthase: FHG85_00245.
L-Ornithine <=> D-Ornithine (R00672, EC 5.1.1.12). Catalysed by ornithine racemase: FHG85_04180.
L-Arogenate <=> L-Phenylalanine. L-Arogenate <=> L-Phenylalanine + H2O + CO2 (R00691, EC 4.2.1.51). Catalysed by prephenate dehydratase: FHG85_10105.

Name of this pathway: Biosynthesis of secondary metabolites - Tenuifilum thalassicum
KEGG pathway ttz01110
Class: Pathway map
